2702.167 (emmamglass/bacterialvaginosis_interactions): Taurine and hypotaurine metabolism
Organism: Gardnerella vaginalis
3 reactions and 2 genes.
The model file names no subsystems; reactions are grouped by the subsystem or pathway that their identifiers have in BiGG, VMH, KEGG or MetaCyc, so a group may be only a fragment of its pathway.
Identifiers like gvh:HMPREF9231_0975 are KEGG genes, often of other species, which seem to stand in for this genome's matching genes.

1. Acetyl-Coa:Phosphate Acetyltransferase, EC 2.3.1.8
   Phosphate + Acetyl-CoA <=> Acetylphosphate + CoA  (cytosol)
   Genes: gvh:HMPREF9231_0975

2. Acetate Kinase (Ec:2.7.2.1), EC 2.7.2.15
   Acetate + ATP <=> ADP + Acetylphosphate  (cytosol)
   Genes: gvh:HMPREF9231_0976

3. Cysteamine:oxygen oxidoreductase, EC 1.13.11.19
   Cysteamine + O2 <=> H+ + Hypotaurine  (cytosol)

Genes: gvh:HMPREF9231_0975, gvh:HMPREF9231_0976